A KEGG organism pathway
Organism: Paraburkholderia phytofirmans OLGA172 (Prokaryotes > Bacteria > Betaproteobacteria > Paraburkholderia)
The steps and any description are KEGG's general ones. This genome's genes are matched to them by orthology.

## Interactions and regulation (reference wiring, genes placed by orthology)
Magnesium sulfate is linked to AYM40_01890 [evgS] (relation type not given).
AYM40_01890 [evgS] activates AYM40_22025 [evgA] by phosphorylation.
Nicotinate is linked to AYM40_01890 [evgS] (relation type not given).
AYM40_21735 [fimA] is linked to Heparin (relation type not given).
AYM40_04625 [fhaB] is linked to Glycolipid (relation type not given).

## Genes
AYM40_21735: fimbrial protein [K07345]
AYM40_21745: fimbrial assembly protein [K07347]
AYM40_01890: histidine kinase [K07679; EC 2.7.13.3]
AYM40_22025: two-component system response regulator [K07690]
AYM40_06465: hemolysin secretion protein D [K11003]
AYM40_33815: hemolysin D [K11003]
AYM40_06460: peptidase C39 [K11004]
AYM40_33805: peptidase C39 [K11004]
AYM40_06470: hypothetical protein [K12340]
AYM40_32285: RND transporter [K12340]
AYM40_04625: hemagglutinin [K15125]

Name of this pathway: Pertussis - Paraburkholderia phytofirmans OLGA172
KEGG pathway buz05133
Class: Human Diseases > Infectious disease: bacterial
